143 (SBRG/bigg_models): Threonine and Lysine Metabolism
Organism: an organism or community that the file does not name
19 reactions and 19 genes.

1. Aspartate kinase (ASPK), EC 2.7.2.4
   L-Aspartate + ATP <=> 4-Phospho-L-aspartate + ADP  (cytosol)
   Genes: ECP_0002 or ECP_4149 or ECP_4242

2. Aspartate-semialdehyde dehydrogenase (ASAD), EC 1.2.1.11
   NADP+ + L-Aspartate 4-semialdehyde + Phosphate <=> 4-Phospho-L-aspartate + NADPH + H+  (cytosol)
   Genes: ECP_3527

3. L-allo-threonine dehydrogenase (ATHRDHr), EC 1.1.1.381
   NADP+ + L-Allo-threonine <=> L-2-Amino-3-oxobutanoate + NADPH + H+  (cytosol)
   Genes: ECP_1523

4. L-2-amino-3-oxobutanoate decarboxylation (spontaneous) (AOBUTDs), EC 1.1.1.381
   H+ + L-2-Amino-3-oxobutanoate => CO2 + Aminoacetone  (cytosol)
   Genes: none (spontaneous)

5. Aminopropanol dehydrogenase reversible (APPLDHr), EC 1.1.1.75, 2.3.1.37
   NADH + H+ + Aminoacetone <=> 1-Aminopropan-2-ol + NAD+  (cytosol)
   Genes: ECP_4159

6. Homoserine dehydrogenase (NADPH) (HSDy), EC 1.1.1.3
   NADP+ + L-Homoserine <=> H+ + L-Aspartate 4-semialdehyde + NADPH  (cytosol)
   Genes: ECP_4149 or ECP_0002

7. Dihydrodipicolinate synthase (DHDPS)
   L-Aspartate 4-semialdehyde + Pyruvate => 2 H2O + H+ + 2,3-Dihydrodipicolinate  (cytosol)
   Genes: ECP_2492

8. Dihydrodipicolinate reductase (NADPH) (DHDPRy), EC 1.3.1.26
   H+ + 2,3-Dihydrodipicolinate + NADPH => NADP+ + 2,3,4,5-Tetrahydrodipicolinate  (cytosol)
   Genes: ECP_0029

9. Tetrahydrodipicolinate succinylase (THDPS), EC 2.3.1.117
   Succinyl-CoA + H2O + 2,3,4,5-Tetrahydrodipicolinate => CoA + N-Succinyl-2-L-amino-6-oxoheptanedioate  (cytosol)
   Genes: ECP_0174

10. Succinyldiaminopimelate transaminase (SDPTA), EC 2.6.1.17
   2-Oxoglutarate + N-Succinyl-LL-2,6-diaminoheptanedioate <=> L-Glutamate + N-Succinyl-2-L-amino-6-oxoheptanedioate  (cytosol)
   Genes: ECP_3450

11. Homoserine kinase (HSK), EC 2.7.1.39
   L-Homoserine + ATP => O-Phospho-L-homoserine + ADP + H+  (cytosol)
   Genes: ECP_0003

12. Threonine synthase (THRS), EC 4.2.3.1
   H2O + O-Phospho-L-homoserine => L-Threonine + Phosphate  (cytosol)
   Genes: ECP_0004

13. THRAi
   L-Threonine => Glycine + Acetaldehyde  (cytosol)
   Genes: ECP_2552 or ECP_0885

14. Phospho-L-threonine phosphatase (periplasmic) (PTHRpp), EC 3.1.3
   L-Threonine O-3-phosphate + H2O => L-Threonine + Phosphate  (periplasm)
   Genes: ECP_4283

15. Succinyl-diaminopimelate desuccinylase (SDPDS), EC 3.5.1.18
   H2O + N-Succinyl-LL-2,6-diaminoheptanedioate => Succinate + LL-2,6-Diaminoheptanedioate  (cytosol)
   Genes: ECP_2485

16. Diaminopimelate epimerase (DAPE), EC 5.1.1.7
   LL-2,6-Diaminoheptanedioate <=> meso-2,6-Diaminoheptanedioate  (cytosol)
   Genes: ECP_4003

17. Diaminopimelate decarboxylase (DAPDC), EC 4.1.1.20
   H+ + meso-2,6-Diaminoheptanedioate => CO2 + L-Lysine  (cytosol)
   Genes: ECP_2851

18. Lysine decarboxylase (LYSDC), EC 4.1.1.18
   H+ + L-Lysine => CO2 + 1,5-Diaminopentane  (cytosol)
   Genes: ECP_0194

19. THRA2i
   L-Allo-threonine => Acetaldehyde + Glycine  (cytosol)
   Genes: ECP_2552 or ECP_0885